Eubacterium_rectale_M104_1_kbase_refined (hzauzqy/Exogenous-Nutrients): Glycerophospholipid metabolism (part 2 of 2)
Organism: an organism or community that the file does not name
135 reactions and 20 genes.

68. isopentadecanoyl-CDPdiacylglycerolsn-glycerol-3-phosphate 3-phosphatidyltransferase
   CDP-1,2-diisopentadecanoylglycerol (13-methyl-tetradecanoyl, iso-C15) + Glycerol 3-phosphate => CMP + proton + Phosphatidylglycerophosphate (13-methyltetradecanoyl, iso-C15)  (cytosol)
   Genes: Eubacterium_rectale_M104_1.fna_assembly.RAST.CDS.798 or Eubacterium_rectale_M104_1.fna_assembly.RAST.CDS.2734 or Eubacterium_rectale_M104_1.fna_assembly.RAST.CDS.797

69. isohexadecanoyl-CDPdiacylglycerolsn-glycerol-3-phosphate 3-phosphatidyltransferase
   CDP-1,2-diisohexadecanoylglycerol (14-methyl-pentadecanoyl, iso-C16) + Glycerol 3-phosphate => CMP + proton + Phosphatidylglycerophosphate (14-methylpentadecanoyl, iso-C16)  (cytosol)
   Genes: Eubacterium_rectale_M104_1.fna_assembly.RAST.CDS.797 or Eubacterium_rectale_M104_1.fna_assembly.RAST.CDS.2734 or Eubacterium_rectale_M104_1.fna_assembly.RAST.CDS.798

70. isoheptadecanoyl-CDPdiacylglycerolsn-glycerol-3-phosphate 3-phosphatidyltransferase
   CDP-1,2-diisoheptadecanoylglycerol (15-methyl-hexadecanoyl, iso-C17) + Glycerol 3-phosphate => CMP + proton + Phosphatidylglycerophosphate (15-methyl-hexadecanoyl, iso-C17)  (cytosol)
   Genes: Eubacterium_rectale_M104_1.fna_assembly.RAST.CDS.2734 or Eubacterium_rectale_M104_1.fna_assembly.RAST.CDS.797 or Eubacterium_rectale_M104_1.fna_assembly.RAST.CDS.798

71. Phosphatidylserine syntase (n-C18:0), EC 2.7.8.8
   CDP-1,2-dioctadecanoylglycerol + L-serine => CMP + proton + phosphatidylserine (dioctadecanoyl, n-C18:0)  (cytosol)
   Genes: Eubacterium_rectale_M104_1.fna_assembly.RAST.CDS.853

72. Phosphatidylserine decarboxylase (n-C18:0), EC 4.1.1.65
   proton + phosphatidylserine (dioctadecanoyl, n-C18:0) => Carbon dioxide + phosphatidylethanolamine (dioctadecanoyl, n-C18:0)  (cytosol)
   Genes: Eubacterium_rectale_M104_1.fna_assembly.RAST.CDS.852 or Eubacterium_rectale_M104_1.fna_assembly.RAST.CDS.851

73. diacylglycerol kinase (n-C18:1)
   1,2-Diacyl-sn-glycerol (dioctadec-11-enoyl, n-C18:1) + ATP => ADP + proton + 1,2-dioctadec-11-enoyl-sn-glycerol 3-phosphate  (cytosol)
   Genes: Eubacterium_rectale_M104_1.fna_assembly.RAST.CDS.2394

74. Glycerophosphodiester Phosphodiesterase (Glycerophosphocholine), EC 3.1.4.2, 3.1.4.46
   sn-Glycero-3-phosphocholine + Water => Choline + Glycerol 3-phosphate + proton  (cytosol)
   Genes: Eubacterium_rectale_M104_1.fna_assembly.RAST.CDS.2626

75. Glycerophosphodiester phosphodiesterase (Glycerophosphoserine), EC 3.1.4.46
   Glycerophosphoserine + Water => Glycerol 3-phosphate + proton + L-serine  (cytosol)
   Genes: Eubacterium_rectale_M104_1.fna_assembly.RAST.CDS.2626

76. anteisopentadecanoyl-CDPdiacylglycerol-serine O-phosphatidyltransferase
   CDP-1,2-dianteisopentadecanoylglycerol (12-methyl-tetradecanoyl, anteiso-C15) + L-serine => CMP + proton + Phosphatidylserine (12-methyl-tetradecanoyl, anteiso-C15)  (cytosol)
   Genes: Eubacterium_rectale_M104_1.fna_assembly.RAST.CDS.853

77. anteisopentadecanoyl-phosphatidylserine decarboxylase
   proton + Phosphatidylserine (12-methyl-tetradecanoyl, anteiso-C15) => Carbon dioxide + Phosphatidylethanolamine (12-methyl-tetradecanoyl, anteiso-C15)  (cytosol)
   Genes: Eubacterium_rectale_M104_1.fna_assembly.RAST.CDS.852 or Eubacterium_rectale_M104_1.fna_assembly.RAST.CDS.851

78. anteisoheptadecanoyl-CDPdiacylglycerol-serine O-phosphatidyltransferase
   CDP-1,2-dianteisoheptadecanoylglycerol (14-methyl-hexadecanoyl, anteiso-C17) + L-serine => CMP + proton + Phosphatidylserine (14-methyl-hexadecanoyl, anteiso-C17)  (cytosol)
   Genes: Eubacterium_rectale_M104_1.fna_assembly.RAST.CDS.853

79. anteisoheptadecanoyl-phosphatidylserine decarboxylase
   proton + Phosphatidylserine (14-methyl-hexadecanoyl, anteiso-C17) => Carbon dioxide + Phosphatidylethanolamine (14-methyl-hexadecanoyl, anteiso-C17)  (cytosol)
   Genes: Eubacterium_rectale_M104_1.fna_assembly.RAST.CDS.851 or Eubacterium_rectale_M104_1.fna_assembly.RAST.CDS.852

80. isotetradecanoyl-CDPdiacylglycerol-serine O-phosphatidyltransferase
   CDP-1,2-diisotetradecanoylglycerol (12-methyl-tridecanoyl, iso-C14) + L-serine => CMP + proton + Phosphatidylserine (12-methyl-tridecanoyl, iso-C14)  (cytosol)
   Genes: Eubacterium_rectale_M104_1.fna_assembly.RAST.CDS.853

81. isotetradecanoyl-phosphatidylserine decarboxylase
   proton + Phosphatidylserine (12-methyl-tridecanoyl, iso-C14) => Carbon dioxide + Phosphatidylethanolamine (12-methyl-tridecanoyl, iso-C14)  (cytosol)
   Genes: Eubacterium_rectale_M104_1.fna_assembly.RAST.CDS.852 or Eubacterium_rectale_M104_1.fna_assembly.RAST.CDS.851

82. isopentadecanoyl-CDPdiacylglycerol-serine O-phosphatidyltransferase
   CDP-1,2-diisopentadecanoylglycerol (13-methyl-tetradecanoyl, iso-C15) + L-serine => CMP + proton + Phosphatidylserine (13-methyl-tetradecanoyl, iso-C15)  (cytosol)
   Genes: Eubacterium_rectale_M104_1.fna_assembly.RAST.CDS.853

83. isopentadecanoyl-phosphatidylserine decarboxylase
   proton + Phosphatidylserine (13-methyl-tetradecanoyl, iso-C15) => Carbon dioxide + Phosphatidylethanolamine (13-methyl-tetradecanoyl, iso-C15)  (cytosol)
   Genes: Eubacterium_rectale_M104_1.fna_assembly.RAST.CDS.852 or Eubacterium_rectale_M104_1.fna_assembly.RAST.CDS.851

84. isohexadecanoyl-CDPdiacylglycerol-serine O-phosphatidyltransferase
   CDP-1,2-diisohexadecanoylglycerol (14-methyl-pentadecanoyl, iso-C16) + L-serine => CMP + proton + Phosphatidylserine (14-methyl-pentadecanoyl, iso-C16)  (cytosol)
   Genes: Eubacterium_rectale_M104_1.fna_assembly.RAST.CDS.853

85. isohexadecanoyl-phosphatidylserine decarboxylase
   proton + Phosphatidylserine (14-methyl-pentadecanoyl, iso-C16) => Carbon dioxide + Phosphatidylethanolamine (14-methyl-pentadecanoyl, iso-C16)  (cytosol)
   Genes: Eubacterium_rectale_M104_1.fna_assembly.RAST.CDS.852 or Eubacterium_rectale_M104_1.fna_assembly.RAST.CDS.851

86. isoheptadecanoyl-CDPdiacylglycerol-serine O-phosphatidyltransferase
   CDP-1,2-diisoheptadecanoylglycerol (15-methyl-hexadecanoyl, iso-C17) + L-serine => CMP + proton + Phosphatidylserine (15-methyl-hexadecanoyl, iso-C17)  (cytosol)
   Genes: Eubacterium_rectale_M104_1.fna_assembly.RAST.CDS.853

87. isoheptadecanoyl-phosphatidylserine decarboxylase
   proton + Phosphatidylserine (15-methyl-hexadecanoyl, iso-C17) => Carbon dioxide + Phosphatidylethanolamine (15-methyl-hexadecanoyl, iso-C17)  (cytosol)
   Genes: Eubacterium_rectale_M104_1.fna_assembly.RAST.CDS.852 or Eubacterium_rectale_M104_1.fna_assembly.RAST.CDS.851

88. anteisoheptadecanoyl-Diacylglycerol kinase
   1,2-Dianteisoheptadecanoyl-sn-glycerol + ATP => ADP + proton + 1,2-dianteisoheptadecanoyl-sn-glycerol 3-phosphate (14-methyl-hexadecanoyl, anteiso-C17)  (cytosol)
   Genes: Eubacterium_rectale_M104_1.fna_assembly.RAST.CDS.2394

89. anteisoheptadecanoyl-phosphatidate cytidylyltransferase
   CTP + proton + 1,2-dianteisoheptadecanoyl-sn-glycerol 3-phosphate (14-methyl-hexadecanoyl, anteiso-C17) => CDP-1,2-dianteisoheptadecanoylglycerol (14-methyl-hexadecanoyl, anteiso-C17) + Diphosphate  (cytosol)
   Genes: Eubacterium_rectale_M104_1.fna_assembly.RAST.CDS.2854

90. anteisopentadecanoyl-Diacylglycerol kinase
   1,2-Dianteisopentadecanoyl-sn-glycerol + ATP => ADP + proton + 1,2-dianteisopentadecanoyl-sn-glycerol 3-phosphate (12-methyl-tetradecanoyl, anteiso-C15)  (cytosol)
   Genes: Eubacterium_rectale_M104_1.fna_assembly.RAST.CDS.2394

91. anteisopentadecanoyl-phosphatidate cytidylyltransferase
   CTP + proton + 1,2-dianteisopentadecanoyl-sn-glycerol 3-phosphate (12-methyl-tetradecanoyl, anteiso-C15) => CDP-1,2-dianteisopentadecanoylglycerol (12-methyl-tetradecanoyl, anteiso-C15) + Diphosphate  (cytosol)
   Genes: Eubacterium_rectale_M104_1.fna_assembly.RAST.CDS.2854

92. isoheptadecanoyl-Diacylglycerol kinase
   1,2-Diisoheptadecanoyl-sn-glycerol + ATP => ADP + proton + 1,2-diisoheptadecanoyl-sn-glycerol 3-phosphate (15-methyl-hexadecanoyl, iso-C17)  (cytosol)
   Genes: Eubacterium_rectale_M104_1.fna_assembly.RAST.CDS.2394

93. isoheptadecanoyl-phosphatidate cytidylyltransferase
   CTP + proton + 1,2-diisoheptadecanoyl-sn-glycerol 3-phosphate (15-methyl-hexadecanoyl, iso-C17) => CDP-1,2-diisoheptadecanoylglycerol (15-methyl-hexadecanoyl, iso-C17) + Diphosphate  (cytosol)
   Genes: Eubacterium_rectale_M104_1.fna_assembly.RAST.CDS.2854

94. isohexadecanoyl-Diacylglycerol kinase
   1,2-Diisohexadecanoyl-sn-glycerol + ATP => ADP + proton + 1,2-diisohexadecanoyl-sn-glycerol 3-phosphate (14-methyl-pentadecanoyl, iso-C16)  (cytosol)
   Genes: Eubacterium_rectale_M104_1.fna_assembly.RAST.CDS.2394

95. isohexadecanoyl-phosphatidate cytidylyltransferase
   CTP + proton + 1,2-diisohexadecanoyl-sn-glycerol 3-phosphate (14-methyl-pentadecanoyl, iso-C16) => CDP-1,2-diisohexadecanoylglycerol (14-methyl-pentadecanoyl, iso-C16) + Diphosphate  (cytosol)
   Genes: Eubacterium_rectale_M104_1.fna_assembly.RAST.CDS.2854

96. isopentadecanoyl-Diacylglycerol kinase
   1,2-Diisopentadecanoyl-sn-glycerol + ATP => ADP + proton + 1,2-diisopentadecanoyl-sn-glycerol 3-phosphate (13-methyl-tetradecanoyl, iso-C15)  (cytosol)
   Genes: Eubacterium_rectale_M104_1.fna_assembly.RAST.CDS.2394

97. isopentadecanoyl-phosphatidate cytidylyltransferase
   CTP + proton + 1,2-diisopentadecanoyl-sn-glycerol 3-phosphate (13-methyl-tetradecanoyl, iso-C15) => CDP-1,2-diisopentadecanoylglycerol (13-methyl-tetradecanoyl, iso-C15) + Diphosphate  (cytosol)
   Genes: Eubacterium_rectale_M104_1.fna_assembly.RAST.CDS.2854

98. isotetradecanoyl-Diacylglycerol kinase
   1,2-Diisotetradecanoyl-sn-glycerol + ATP => ADP + proton + 1,2-diisotetradecanoyl-sn-glycerol 3-phosphate (12-methyl-tridecanoyl, iso-C14)  (cytosol)
   Genes: Eubacterium_rectale_M104_1.fna_assembly.RAST.CDS.2394

99. isotetradecanoyl-phosphatidate cytidylyltransferase
   CTP + proton + 1,2-diisotetradecanoyl-sn-glycerol 3-phosphate (12-methyl-tridecanoyl, iso-C14) => CDP-1,2-diisotetradecanoylglycerol (12-methyl-tridecanoyl, iso-C14) + Diphosphate  (cytosol)
   Genes: Eubacterium_rectale_M104_1.fna_assembly.RAST.CDS.2854

100. Lysophospholipase L1 (2-acylglycerophosphoethanolamine, n-C12:0)
   1-Acyl-sn-glycero-3-phosphoethanolamine (n-C12:0) + Water => laurate + sn-Glycero-3-phosphoethanolamine + proton  (cytosol)
   Genes: Eubacterium_rectale_M104_1.fna_assembly.RAST.CDS.952

101. Glycerophosphodiester phosphodiesterase (Glycerophosphoethanolamine), EC 3.1.4.2, 3.1.4.46
   sn-Glycero-3-phosphoethanolamine + Water => Ethanolamine + Glycerol 3-phosphate + proton  (cytosol)
   Genes: Eubacterium_rectale_M104_1.fna_assembly.RAST.CDS.2626

102. Lysophospholipase L1 (2-acylglycerophosphoethanolamine, n-C14:0)
   1-Acyl-sn-glycero-3-phosphoethanolamine (n-C14:0) + Water => sn-Glycero-3-phosphoethanolamine + proton + tetradecanoate (n-C14:0)  (cytosol)
   Genes: Eubacterium_rectale_M104_1.fna_assembly.RAST.CDS.952

103. Lysophospholipase L1 (2-acylglycerophosphoethanolamine, n-C14:1)
   1-Acyl-sn-glycero-3-phosphoethanolamine (n-C14:1) + Water => sn-Glycero-3-phosphoethanolamine + proton + tetradecenoate (n-C14:1)  (cytosol)
   Genes: Eubacterium_rectale_M104_1.fna_assembly.RAST.CDS.952

104. Lysophospholipase L1 (2-acylglycerophosphoethanolamine, n-C16:0)
   1-Acyl-sn-glycero-3-phosphoethanolamine (n-C16:0) + Water => sn-Glycero-3-phosphoethanolamine + proton + Hexadecanoate (n-C16:0)  (cytosol)
   Genes: Eubacterium_rectale_M104_1.fna_assembly.RAST.CDS.952

105. Lysophospholipase L1 (2-acylglycerophosphoethanolamine, n-C16:1)
   1-Acyl-sn-glycero-3-phosphoethanolamine (n-C16:1) + Water => sn-Glycero-3-phosphoethanolamine + proton + Hexadecenoate (n-C16:1)  (cytosol)
   Genes: Eubacterium_rectale_M104_1.fna_assembly.RAST.CDS.952

106. Lysophospholipase L1 (2-acylglycerophosphoglycerol, n-C12:0)
   1-Acyl-sn-glycero-3-phosphoglycerol (n-C12:0) + Water => laurate + Glycerophosphoglycerol + proton  (cytosol)
   Genes: Eubacterium_rectale_M104_1.fna_assembly.RAST.CDS.952

107. Glycerophosphodiester phosphodiesterase (Glycerophosphoglycerol), EC 3.1.4.46
   Glycerophosphoglycerol + Water => Glycerol 3-phosphate + Glycerol + proton  (cytosol)
   Genes: Eubacterium_rectale_M104_1.fna_assembly.RAST.CDS.2626

108. Lysophospholipase L1 (2-acylglycerophosphoglycerol, n-C14:0)
   1-Acyl-sn-glycero-3-phosphoglycerol (n-C14:0) + Water => Glycerophosphoglycerol + proton + tetradecanoate (n-C14:0)  (cytosol)
   Genes: Eubacterium_rectale_M104_1.fna_assembly.RAST.CDS.952

109. Lysophospholipase L1 (2-acylglycerophosphoglycerol, n-C14:1)
   1-Acyl-sn-glycero-3-phosphoglycerol (n-C14:1) + Water => Glycerophosphoglycerol + proton + tetradecenoate (n-C14:1)  (cytosol)
   Genes: Eubacterium_rectale_M104_1.fna_assembly.RAST.CDS.952

110. Lysophospholipase L1 (2-acylglycerophosphoglycerol, n-C16:0)
   1-Acyl-sn-glycero-3-phosphoglycerol (n-C16:0) + Water => Glycerophosphoglycerol + proton + Hexadecanoate (n-C16:0)  (cytosol)
   Genes: Eubacterium_rectale_M104_1.fna_assembly.RAST.CDS.952

111. Lysophospholipase L1 (2-acylglycerophosphoglycerol, n-C16:1)
   1-Acyl-sn-glycero-3-phosphoglycerol (n-C16:1) + Water => Glycerophosphoglycerol + proton + Hexadecenoate (n-C16:1)  (cytosol)
   Genes: Eubacterium_rectale_M104_1.fna_assembly.RAST.CDS.952

112. Lysophospholipase L1 (2-acylglycerophosphoglycerol, n-C18:0)
   1-Acyl-sn-glycero-3-phosphoglycerol (n-C18:0) + Water => Glycerophosphoglycerol + proton + octadecanoate (n-C18:0)  (cytosol)
   Genes: Eubacterium_rectale_M104_1.fna_assembly.RAST.CDS.952

113. Lysophospholipase L1 (2-acylglycerophosphoglycerol, n-C18:1)
   1-Acyl-sn-glycero-3-phosphoglycerol (n-C18:1) + Water => Glycerophosphoglycerol + proton + octadecenoate (n-C18:1)  (cytosol)
   Genes: Eubacterium_rectale_M104_1.fna_assembly.RAST.CDS.952

114. Lysophospholipase L2 (2-acylglycerophosphotidate, n-C12:0), EC 3.1.1.5
   2-dodecanoyl-sn-glycerol 3-phosphate + Water => laurate + Glycerol 3-phosphate + 2 proton  (cytosol)
   Genes: Eubacterium_rectale_M104_1.fna_assembly.RAST.CDS.952

115. Lysophospholipase L2 (2-acylglycerophosphotidate, n-C14:0), EC 3.1.1.5
   2-tetradecanoyl-sn-glycerol 3-phosphate + Water => Glycerol 3-phosphate + 2 proton + tetradecanoate (n-C14:0)  (cytosol)
   Genes: Eubacterium_rectale_M104_1.fna_assembly.RAST.CDS.952

116. Lysophospholipase L2 (2-acylglycerophosphotidate, n-C14:1), EC 3.1.1.5
   2-tetradec-7-enoyl-sn-glycerol 3-phosphate + Water => Glycerol 3-phosphate + 2 proton + tetradecenoate (n-C14:1)  (cytosol)
   Genes: Eubacterium_rectale_M104_1.fna_assembly.RAST.CDS.952

117. Lysophospholipase L2 (2-acylglycerophosphotidate, n-C16:0), EC 3.1.1.5
   2-hexadecanoyl-sn-glycerol 3-phosphate + Water => Glycerol 3-phosphate + 2 proton + Hexadecanoate (n-C16:0)  (cytosol)
   Genes: Eubacterium_rectale_M104_1.fna_assembly.RAST.CDS.952

118. Lysophospholipase L2 (2-acylglycerophosphotidate, n-C16:1)
   2-hexadec-9-enoyl-sn-glycerol 3-phosphate + Water => Glycerol 3-phosphate + 2 proton + Hexadecenoate (n-C16:1)  (cytosol)
   Genes: Eubacterium_rectale_M104_1.fna_assembly.RAST.CDS.952

119. Lysophospholipase L2 (2-acylglycerophosphotidate, n-C18:0), EC 3.1.1.5
   2-octadecanoyl-sn-glycerol 3-phosphate + Water => Glycerol 3-phosphate + 2 proton + octadecanoate (n-C18:0)  (cytosol)
   Genes: Eubacterium_rectale_M104_1.fna_assembly.RAST.CDS.952

120. Lysophospholipase L2 (2-acylglycerophosphotidate, n-C18:1)
   2-octadec-11-enoyl-sn-glycerol 3-phosphate + Water => Glycerol 3-phosphate + 2 proton + octadecenoate (n-C18:1)  (cytosol)
   Genes: Eubacterium_rectale_M104_1.fna_assembly.RAST.CDS.952

121. Lysophospholipase L2 (2-acylglycerophosphoethanolamine, n-C12:0)
   2-Acyl-sn-glycero-3-phosphoethanolamine (n-C12:0) + Water => laurate + sn-Glycero-3-phosphoethanolamine + proton  (cytosol)
   Genes: Eubacterium_rectale_M104_1.fna_assembly.RAST.CDS.952

122. Lysophospholipase L2 (2-acylglycerophosphoethanolamine, n-C14:0)
   2-Acyl-sn-glycero-3-phosphoethanolamine (n-C14:0) + Water => sn-Glycero-3-phosphoethanolamine + proton + tetradecanoate (n-C14:0)  (cytosol)
   Genes: Eubacterium_rectale_M104_1.fna_assembly.RAST.CDS.952

123. Lysophospholipase L2 (2-acylglycerophosphoethanolamine, n-C14:1)
   2-Acyl-sn-glycero-3-phosphoethanolamine (n-C14:1) + Water => sn-Glycero-3-phosphoethanolamine + proton + tetradecenoate (n-C14:1)  (cytosol)
   Genes: Eubacterium_rectale_M104_1.fna_assembly.RAST.CDS.952

124. Lysophospholipase L2 (2-acylglycerophosphoethanolamine, n-C16:0), EC 3.1.1.5
   2-Acyl-sn-glycero-3-phosphoethanolamine (n-C16:0) + Water => sn-Glycero-3-phosphoethanolamine + proton + Hexadecanoate (n-C16:0)  (cytosol)
   Genes: Eubacterium_rectale_M104_1.fna_assembly.RAST.CDS.952

125. Lysophospholipase L2 (2-acylglycerophosphoethanolamine, n-C16:1)
   2-Acyl-sn-glycero-3-phosphoethanolamine (n-C16:1) + Water => sn-Glycero-3-phosphoethanolamine + proton + Hexadecenoate (n-C16:1)  (cytosol)
   Genes: Eubacterium_rectale_M104_1.fna_assembly.RAST.CDS.952

126. Lysophospholipase L2 (2-acylglycerophosphoethanolamine, n-C18:0), EC 3.1.1.5
   2-Acyl-sn-glycero-3-phosphoethanolamine (n-C18:0) + Water => sn-Glycero-3-phosphoethanolamine + proton + octadecanoate (n-C18:0)  (cytosol)
   Genes: Eubacterium_rectale_M104_1.fna_assembly.RAST.CDS.952

127. Lysophospholipase L2 (2-acylglycerophosphoethanolamine, n-C18:1)
   2-Acyl-sn-glycero-3-phosphoethanolamine (n-C18:1) + Water => sn-Glycero-3-phosphoethanolamine + proton + octadecenoate (n-C18:1)  (cytosol)
   Genes: Eubacterium_rectale_M104_1.fna_assembly.RAST.CDS.952

128. Lysophospholipase L2 (2-acylglycerophosphoglycerol, n-C12:0)
   2-Acyl-sn-glycero-3-phosphoglycerol (n-C12:0) + Water => laurate + Glycerophosphoglycerol + proton  (cytosol)
   Genes: Eubacterium_rectale_M104_1.fna_assembly.RAST.CDS.952

129. Lysophospholipase L2 (2-acylglycerophosphoglycerol, n-C14:0)
   2-Acyl-sn-glycero-3-phosphoglycerol (n-C14:0) + Water => Glycerophosphoglycerol + proton + tetradecanoate (n-C14:0)  (cytosol)
   Genes: Eubacterium_rectale_M104_1.fna_assembly.RAST.CDS.952

130. Lysophospholipase L2 (2-acylglycerophosphoglycerol, n-C14:1)
   2-Acyl-sn-glycero-3-phosphoglycerol (n-C14:1) + Water => Glycerophosphoglycerol + proton + tetradecenoate (n-C14:1)  (cytosol)
   Genes: Eubacterium_rectale_M104_1.fna_assembly.RAST.CDS.952

131. Lysophospholipase L2 (2-acylglycerophosphoglycerol, n-C16:0)
   2-Acyl-sn-glycero-3-phosphoglycerol (n-C16:0) + Water => Glycerophosphoglycerol + proton + Hexadecanoate (n-C16:0)  (cytosol)
   Genes: Eubacterium_rectale_M104_1.fna_assembly.RAST.CDS.952

132. Lysophospholipase L2 (2-acylglycerophosphoglycerol, n-C16:1)
   2-Acyl-sn-glycero-3-phosphoglycerol (n-C16:1) + Water => Glycerophosphoglycerol + proton + Hexadecenoate (n-C16:1)  (cytosol)
   Genes: Eubacterium_rectale_M104_1.fna_assembly.RAST.CDS.952

133. Lysophospholipase L2 (2-acylglycerophosphoglycerol, n-C18:0)
   2-Acyl-sn-glycero-3-phosphoglycerol (n-C18:0) + Water => Glycerophosphoglycerol + proton + octadecanoate (n-C18:0)  (cytosol)
   Genes: Eubacterium_rectale_M104_1.fna_assembly.RAST.CDS.952

134. Lysophospholipase L2 (2-acylglycerophosphoglycerol, n-C18:1)
   2-Acyl-sn-glycero-3-phosphoglycerol (n-C18:1) + Water => Glycerophosphoglycerol + proton + octadecenoate (n-C18:1)  (cytosol)
   Genes: Eubacterium_rectale_M104_1.fna_assembly.RAST.CDS.952

135. Malonyl-ACP synthase
   Acetoacetyl-ACP + Carbon dioxide + Coenzyme A => Acetyl-CoA + proton + Malonyl-[acyl-carrier protein]  (cytosol)
   Genes: Eubacterium_rectale_M104_1.fna_assembly.RAST.CDS.1366